Lipopolysaccharide biosynthesis in Citrobacter freundii GTC 09629
Subsystem of AGORA2 Citrobacter freundii GTC 09629, a genome-scale metabolic model of Citrobacter freundii GTC 09629, version 2.01. It holds 31 reactions and 33 genes.

reaction | equation | compartment | EC | gene rule | PMID
GLCTR4r: Glucosyltransferase IV, reversible | phosphate + Sucrose <-> D-Fructose + D-Glucose 1-phosphate | cytosol | 2.4.1.- | WP_003020484.1 | -
KDOPSr: 3-deoxy-D-manno-octulosonic-acid 8-phosphate synthease, reversible | D-Arabinose 5-phosphate + H2O + Phosphoenolpyruvate <-> 3-Deoxy-D-manno-octulosonate 8-phosphate + phosphate | cytosol | 2.5.1.55 | H922_RS20345 | -
KDOPP: 3-deoxy-manno-octulosonate-8-phosphatase | H2O + 3-Deoxy-D-manno-octulosonate 8-phosphate -> 3-Deoxy-D-manno-2-octulosonate + phosphate | cytosol | 3.1.3.45 | kdsC or H922_RS14535 | -
KDOCT2: 3-deoxy-manno-octulosonate cytidylyltransferase | CTP + 3-Deoxy-D-manno-2-octulosonate -> CMP-3-deoxy-D-manno-octulosonate + Diphosphate | cytosol | 2.7.7.38 | (H922_RS03020 or kdsB) or (H922_RS23170 or cdsA) | -
CDOSKT: 3-deoxy-D-manno-octulosonic acid transferase | CMP-3-deoxy-D-manno-octulosonate + KDO-lipid IV(A) <-> CMP + H+ + KDO(2)-lipid IV(A) | cytosol | 2.4.99.13 | - | -
EDTXS1: Endotoxin Synthesis (lauroyl transferase) | Dodecanoyl-ACP (n-C12:0ACP) + KDO(2)-lipid IV(A) -> acyl carrier protein + KDO(2)-lipid IV(A) with laurate | cytosol | 2.3.1.- | H922_RS11370 or JMV71_RS14960 or H922_RS03820 or H922_RS02460 | -
EDTXS2: Endotoxin Synthesis (myristoyl transferase) | KDO(2)-lipid IV(A) with laurate + Myristoyl-ACP (n-C14:0ACP) -> acyl carrier protein + KDO(2)-lipid (A) | cytosol | 2.3.1.- | WP_003034887.1 | -
HEPT1: heptosyltransferase I (LPS core synthesis) | ADP-L-glycero-D-manno-heptose + KDO(2)-lipid (A) -> ADP + H+ + heptosyl-kdo2-lipidA | cytosol | 2.4.1.- | H922_RS16095 | -
HEPT2: heptosyltransferase II (LPS core synthesis) | ADP-L-glycero-D-manno-heptose + heptosyl-kdo2-lipidA -> ADP + H+ + heptosyl-heptosyl-kdo2-lipidA | cytosol | 2.4.1.- | H922_RS16090 | -
HEPK1: LPS heptose kinase I (LPS core synthesis) | ATP + heptosyl-heptosyl-kdo2-lipidA -> ADP + H+ + phospho-heptosyl-heptosyl-kdo2-lipidA | cytosol | 2.7.1.166 | H922_RS16125 | -
HEPT3: heptosyltransferase III (LPS core synthesis) | ADP-L-glycero-D-manno-heptose + phospho-heptosyl-heptosyl-kdo2-lipidA -> ADP + H+ + heptosyl-phospho-heptosyl-heptosyl-kdo2-lipidA | cytosol | 2.4.1.- | H922_RS16135 | -
HEPK2: LPS heptose kinase II (LPS core synthesis) | ATP + heptosyl-phospho-heptosyl-heptosyl-kdo2-lipidA -> ADP + H+ + phospho-heptosyl-phospho-heptosyl-heptosyl-kdo2-lipidA | cytosol | 2.7.1.167 | - | -
MOAT3C: 3-deoxy-D-manno-octulosonic acid transferase III (LPS core biosynthesis) | CMP-3-deoxy-D-manno-octulosonate + phospho-heptosyl-phospho-heptosyl-heptosyl-kdo2-lipidA -> CMP + H+ + kdo-phospho-heptosyl-phospho-heptosyl-heptosyl-kdo2-lipidA | cytosol | 2.4.99.12 | H922_RS07940 | -
RHAT1: rhamnosyltransferase I (LPS core biosynthesis) | dTDP-L-rhamnose + kdo-phospho-heptosyl-phospho-heptosyl-heptosyl-kdo2-lipidA -> dTDP + H+ + inner core oligosaccharide lipid A (E coli) | cytosol | 2.4.1.- | - | -
GLCTR1: glucosyltransferase I (LPS core synthesis) | inner core oligosaccharide lipid A (E coli) + UDPglucose -> glucosyl-inner core oligosaccharide lipid A + H+ + UDP | cytosol | 2.4.1.- | H922_RS16130 | -
GALT1: galactosyltransferase I (LPS core synthesis) | glucosyl-inner core oligosaccharide lipid A + UDPglucose -> galactosyl-glucosyl-inner core oligosaccharide lipid A + H+ + UDP | cytosol | 2.4.1.- | H922_RS16120 | -
GLCTR2: glucosyltransferase II (LPS core synthesis) | galactosyl-glucosyl-inner core oligosaccharide lipid A + UDPglucose -> glucosyl-galactosyl-glucosyl-inner core oligosaccharide lipid A + H+ + UDP | cytosol | 2.4.1.- | - | -
GLCTR3: glucosyltransferase III (LPS core synthesis) | glucosyl-galactosyl-glucosyl-inner core oligosaccharide lipid A + UDPglucose -> glucosyl-glucosyl-galactosyl-glucosyl-inner core oligosaccharide lipid A + H+ + UDP | cytosol | 2.4.1.- | H922_RS16110 | -
HEPT4: heptosyltransferase IV (LPS core synthesis) | ADP-L-glycero-D-manno-heptose + glucosyl-glucosyl-galactosyl-glucosyl-inner core oligosaccharide lipid A -> ADP + core oligosaccharide lipid A + H+ | cytosol | 2.4.1.56 | - | -
MOAT: 3-deoxy-D-manno-octulosonic acid transferase | CMP-3-deoxy-D-manno-octulosonate + 2,3,23-Tetrakis(beta-hydroxymyristoyl)-D-glucosaminyl-1,6-beta-D-glucosamine 1,4-bisphosphate -> CMP + H+ + KDO-lipid IV(A) | cytosol | 2.4.99.12 | - | -
S7PIr: sedoheptulose 7-phosphate isomerase (reversible) | Sedoheptulose 7-phosphate <-> D-Glycero-D-manno-heptose 7-phosphate | cytosol | 5.3.1.- | - | -
GMHEPK: D-glycero-D-manno-heptose 7-phosphate kinase | ATP + D-Glycero-D-manno-heptose 7-phosphate -> ADP + D-Glycero-D-manno-heptose 1,7-bisphosphate + H+ | cytosol | 2.7.1.167, 2.7.7.70 | - | -
GMHEPPA: D-glycero-D-manno-heptose 1,7-bisphosphate phosphatase | D-Glycero-D-manno-heptose 1,7-bisphosphate + H2O -> D-Glycero-D-manno-heptose 1-phosphate + phosphate | cytosol | 3.1.3.82, 3.1.3.83 | H922_RS23295 or otsB | -
GMHEPAT: D-glycero-D-manno-hepose 1-phosphate adenyltransferase | ATP + D-Glycero-D-manno-heptose 1-phosphate + H+ -> ADP-D-glycero-D-manno-heptose + Diphosphate | cytosol | 2.7.1.167, 2.7.7.70 | - | -
AGMHE: ADP-D-glycero-D-manno-heptose epimerase | ADP-D-glycero-D-manno-heptose -> ADP-L-glycero-D-manno-heptose | cytosol | 5.1.3.20 | H922_RS16085 | -
TDPDRRr: dTDP-4-dehydrorhamnose reductase, reversible | dTDP-4-dehydro-6-deoxy-L-mannose(2-) + H+ + NADPH <-> dTDP-L-rhamnose + NADP+ | cytosol | 1.1.1.133 | - | -
UHGADA: UDP-3-O-acetylglucosamine deacetylase | H2O + UDP-3-O-(3-hydroxytetradecanoyl)-N-acetylglucosamine -> Acetate + UDP-3-O-(3-hydroxytetradecanoyl)-D-glucosamine | cytosol | 3.5.1.108 | lpxC or H922_RS22800 | -
U23GAAT: UDP-3-O-(3-hydroxymyristoyl)glucosamine acyltransferase | (R)-3-Hydroxytetradecanoyl-[acyl-carrier protein] + UDP-3-O-(3-hydroxytetradecanoyl)-D-glucosamine -> acyl carrier protein + H+ + UDP-2,3-bis(3-hydroxytetradecanoyl)glucosamine | cytosol | 2.3.1.191 | H922_RS23190 | -
LPADSS: Lipid A disaccaride synthase | 2,3-Bis(3-hydroxytetradecanoyl)-beta-D-glucosaminyl 1-phosphate + UDP-2,3-bis(3-hydroxytetradecanoyl)glucosamine -> H+ + Lipid A Disaccharide + UDP | cytosol | 2.4.1.182 | H922_RS23205 or lpxB | -
TDSK: Tetraacyldisaccharide 4kinase | ATP + Lipid A Disaccharide -> ADP + H+ + 2,3,23-Tetrakis(beta-hydroxymyristoyl)-D-glucosaminyl-1,6-beta-D-glucosamine 1,4-bisphosphate | cytosol | 2.7.1.130 | WP_003035787.1 or H922_RS03035 | -
USHD: UDP-sugar hydrolase | H2O + UDP-2,3-bis(3-hydroxytetradecanoyl)glucosamine -> 2 H+ + 2,3-Bis(3-hydroxytetradecanoyl)-beta-D-glucosaminyl 1-phosphate + UMP | cytosol | 3.6.1.45 | H922_RS18840 or WP_003021873.1 | -